KBase model GCF_000470775.1: Valine, leucine and isoleucine biosynthesis
Organism: Leifsonia xyli subsp. cynodontis DSM 46306
8 reactions and 6 genes.
The model file names no subsystems; reactions are grouped by the subsystem or pathway that their identifiers have in BiGG, VMH, KEGG or MetaCyc, so a group may be only a fragment of its pathway.

- H2O + Acetyl-CoA + 3-Methyl-2-oxobutanoate => CoA + H+ + 2-Isopropylmalate in the cytosol. acetyl-CoA:3-methyl-2-oxobutanoate C-acetyltransferase (thioester-hydrolysing, carboxymethyl-forming) (EC 2.3.3.13, 4.1.3.12), encoded by O159_RS06360.
- 2-Isopropylmalate <=> H2O + 2-Isopropylmaleate in the cytosol. 2-Isopropylmalate hydro-lyase (EC 4.2.1.33), encoded by O159_RS04450 or O159_RS04445 or (O159_RS04450 and O159_RS04445).
- 3-Isopropylmalate <=> H2O + 2-Isopropylmaleate in the cytosol. 3-Isopropylmalate hydro-lyase (EC 4.2.1.33), encoded by O159_RS04450 or O159_RS04445 or (O159_RS04450 and O159_RS04445).
- 2-Aceto-2-hydroxybutanoate <=> (R)-3-Hydroxy-3-methyl-2-oxopentanoate in the cytosol. (S)-2-Aceto-2-hydroxybutanoate:NADP+ oxidoreductase (isomerizing) (EC 1.1.1.86, 5.4.99.3), encoded by O159_RS08075.
- NADP + 2,3-Dihydroxy-3-methylvalerate <=> NADPH + H+ + (R)-3-Hydroxy-3-methyl-2-oxopentanoate in the cytosol. (R)-2,3-Dihydroxy-3-methylpentanoate:NADP+ oxidoreductase (isomerizing) (EC 1.1.1.86), encoded by O159_RS08075.
- NAD + 3-Isopropylmalate <=> NADH + H+ + 2-isopropyl-3-oxosuccinate in the cytosol. 3-Isopropylmalate:NAD+ oxidoreductase (EC 1.1.1.85), encoded by O159_RS08060.
- 2,3-Dihydroxy-3-methylvalerate => H2O + 3MOP in the cytosol. (R)-2,3-Dihydroxy-3-methylpentanoate hydro-lyase (EC 4.2.1.9), encoded by O159_RS08090.
- NADP + 2,3-Dihydroxy-isovalerate <=> NADPH + H+ + 2-Oxo-3-hydroxyisovalerate in the cytosol. (R)-2,3-Dihydroxy-3-methylbutanoate:NADP+ oxidoreductase (isomerizing) (EC 1.1.1.86), encoded by O159_RS08075.